Metabolic pathways - Vogesella sp. XCS3 (part 2 of 5)
KEGG pathway vox01100
Organism: Vogesella sp. XCS3 (Prokaryotes > Bacteria > Betaproteobacteria > Vogesella)
The steps and any description are KEGG's general ones. This genome's genes are matched to them by orthology.
Only part of this genome's gene assignments is listed here.

[Cobalamin biosynthesis, cobyrinate a,c-diamide => cobalamin (module M00122, complete in this genome)]
Step 8: Adenosine-GDP-cobinamide + alpha-Ribazole <=> Cobamide coenzyme. Reaction R05223.

[PreQ1 biosynthesis, GTP => 7-Aminomethyl-7-deazaguanine (module M00988, complete in this genome)]
Step 1: GTP <=> Formamidopyrimidine nucleoside triphosphate. GTP + H2O <=> Formamidopyrimidine nucleoside triphosphate (R00428, EC 3.5.4.16). Catalysed by GTP cyclohydrolase IB: folE2 (LCH97_01470).
Step 2: Formamidopyrimidine nucleoside triphosphate <=> 2,5-Diaminopyrimidine nucleoside triphosphate. Formamidopyrimidine nucleoside triphosphate + H2O <=> 2,5-Diaminopyrimidine nucleoside triphosphate + Formate (R05046, EC 3.5.4.16). Catalysed by GTP cyclohydrolase IB: folE2.
Step 3: 2,5-Diaminopyrimidine nucleoside triphosphate <=> 2,5-Diamino-6-(5'-triphosphoryl-3',4'-trihydroxy-2'-oxopentyl)-amino-4-oxopyrimidine (R05048, EC 3.5.4.16). Catalysed by GTP cyclohydrolase IB: folE2.
Step 4: 2,5-Diamino-6-(5'-triphosphoryl-3',4'-trihydroxy-2'-oxopentyl)-amino-4-oxopyrimidine <=> 7,8-Dihydroneopterin 3'-triphosphate. 7,8-Dihydroneopterin 3'-triphosphate + H2O <=> 2,5-Diamino-6-(5'-triphosphoryl-3',4'-trihydroxy-2'-oxopentyl)-amino-4-oxopyrimidine (R04639, EC 3.5.4.16). Catalysed by GTP cyclohydrolase IB: folE2.
Step 5: 7,8-Dihydroneopterin 3'-triphosphate <=> 6-Carboxy-5,6,7,8-tetrahydropterin. Reaction R09959.
Step 6: 6-Carboxy-5,6,7,8-tetrahydropterin <=> 7-Carboxy-7-carbaguanine. 6-Carboxy-5,6,7,8-tetrahydropterin <=> 7-Carboxy-7-carbaguanine + Ammonia (R10002, EC 4.3.99.3). Catalysed by 7-carboxy-7-deazaguanine synthase: queE (LCH97_17520).
Step 7: 7-Carboxy-7-carbaguanine <=> 7-Cyano-7-carbaguanine. 2 ATP + Ammonia + 7-Carboxy-7-carbaguanine <=> 2 AMP + 2 Diphosphate + 7-Cyano-7-carbaguanine (R09978, EC 6.3.4.20). Catalysed by 7-cyano-7-deazaguanine synthase: queC (LCH97_17535).
Step 8: 7-Cyano-7-carbaguanine <=> 7-Aminomethyl-7-carbaguanine. 7-Aminomethyl-7-carbaguanine + 2 NADP+ <=> 7-Cyano-7-carbaguanine + 2 NADPH + 2 H+ (R07605, EC 1.7.1.13). Catalysed by 7-cyano-7-deazaguanine reductase: queF (LCH97_09050).

[Methylcitrate cycle (module M00982, complete in this genome)]
Step 1: Oxaloacetate + Propanoyl-CoA <=> 2-Methylcitrate. 2-Methylcitrate + CoA <=> Propanoyl-CoA + Oxaloacetate + H2O (R00931, EC 2.3.3.5). Catalysed by 2-methylcitrate synthase: prpC (LCH97_02735).
Step 2: 2-Methylcitrate <=> 2-Methyl-trans-aconitate. 2-Methylcitrate <=> 2-Methyl-trans-aconitate + H2O (R11263, EC 4.2.1.117). Catalysed by 2-methylcitrate dehydratase (2-methyl-trans-aconitate forming): acnD (LCH97_02730).
Step 3: 2-Methyl-trans-aconitate <=> (Z)-But-2-ene-1,2,3-tricarboxylate (R11264, EC 5.3.3.-). Catalysed by 2-methylaconitate isomerase: prpF (LCH97_02725).
Step 4: (Z)-But-2-ene-1,2,3-tricarboxylate <=> (2S,3R)-3-Hydroxybutane-1,2,3-tricarboxylate. (2S,3R)-3-Hydroxybutane-1,2,3-tricarboxylate <=> (Z)-But-2-ene-1,2,3-tricarboxylate + H2O (R04425, EC 4.2.1.99). Catalysed by aconitate hydratase 2 / 2-methylisocitrate dehydratase: acnB (LCH97_05440).
Step 5: (2S,3R)-3-Hydroxybutane-1,2,3-tricarboxylate <=> Succinate. (2S,3R)-3-Hydroxybutane-1,2,3-tricarboxylate <=> Pyruvate + Succinate (R00409, EC 4.1.3.30). Catalysed by isocitrate/methylisocitrate lyase: aceA (LCH97_08875); methylisocitrate lyase: prpB (LCH97_02740).
Step 6: Succinate <=> Fumarate. Quinone + Succinate <=> Hydroquinone + Fumarate (R02164, EC 1.3.5.1). Catalysed by succinate dehydrogenase flavoprotein subunit: sdhA (LCH97_08430); succinate dehydrogenase iron-sulfur subunit: LCH97_08425; succinate dehydrogenase cytochrome b subunit: sdhC (LCH97_08440); succinate dehydrogenase membrane anchor subunit: sdhD (LCH97_08435).
Step 7: Fumarate <=> (S)-Malate. (S)-Malate <=> Fumarate + H2O (R01082, EC 4.2.1.2). Catalysed by fumarate hydratase, class I: LCH97_17305.
Step 8: (S)-Malate <=> Oxaloacetate. Reaction R00342 or R00361.

[UDP-MurNAc biosynthesis, Fru-6P => UDP-MurNAc (module M00995, complete in this genome)]
Step 1: D-Fructose 6-phosphate <=> D-Glucosamine 6-phosphate. Reaction R00768.
Step 2: D-Glucosamine 6-phosphate <=> alpha-D-Glucosamine 1-phosphate. alpha-D-Glucosamine 1-phosphate <=> D-Glucosamine 6-phosphate (R02060, EC 5.4.2.10). Catalysed by phosphoglucosamine mutase: glmM (LCH97_09515).
Step 3: alpha-D-Glucosamine 1-phosphate <=> N-Acetyl-alpha-D-glucosamine 1-phosphate. Acetyl-CoA + alpha-D-Glucosamine 1-phosphate <=> CoA + N-Acetyl-alpha-D-glucosamine 1-phosphate (R05332, EC 2.3.1.157). Catalysed by bifunctional UDP-N-acetylglucosamine pyrophosphorylase / glucosamine-1-phosphate N-acetyltransferase: glmU (LCH97_14225).
Step 4: N-Acetyl-alpha-D-glucosamine 1-phosphate <=> UDP-N-acetyl-alpha-D-glucosamine. UTP + N-Acetyl-alpha-D-glucosamine 1-phosphate <=> Diphosphate + UDP-N-acetyl-alpha-D-glucosamine (R00416, EC 2.7.7.23). Catalysed by bifunctional UDP-N-acetylglucosamine pyrophosphorylase / glucosamine-1-phosphate N-acetyltransferase: glmU.
Step 5: UDP-N-acetyl-alpha-D-glucosamine <=> UDP-N-acetyl-3-(1-carboxyvinyl)-D-glucosamine. Phosphoenolpyruvate + UDP-N-acetyl-alpha-D-glucosamine <=> UDP-N-acetyl-3-(1-carboxyvinyl)-D-glucosamine + Orthophosphate (R00660, EC 2.5.1.7). Catalysed by UDP-N-acetylglucosamine 1-carboxyvinyltransferase: murA (LCH97_16455).
Step 6: UDP-N-acetyl-3-(1-carboxyvinyl)-D-glucosamine <=> UDP-N-acetylmuramate. UDP-N-acetylmuramate + NAD+ <=> UDP-N-acetyl-3-(1-carboxyvinyl)-D-glucosamine + NADH + H+ (R03191, EC 1.3.1.98). Catalysed by UDP-N-acetylmuramate dehydrogenase: murB (LCH97_06000). Alternatively: UDP-N-acetylmuramate + NADP+ <=> UDP-N-acetyl-3-(1-carboxyvinyl)-D-glucosamine + NADPH + H+ (R03192, EC 1.3.1.98). Catalysed by UDP-N-acetylmuramate dehydrogenase: murB.

[Glyoxylate cycle (module M00012, complete in this genome)]
Step 1: Acetyl-CoA + Oxaloacetate <=> Citrate. Citrate + CoA <=> Acetyl-CoA + H2O + Oxaloacetate (R00351, EC 2.3.3.1, 2.3.3.5). Catalysed by citrate synthase: gltA (LCH97_08415); 2-methylcitrate synthase: prpC.
Step 2: Citrate <=> cis-Aconitate. Citrate <=> cis-Aconitate + H2O (R01325, EC 4.2.1.3). Catalysed by aconitate hydratase 2 / 2-methylisocitrate dehydratase: acnB.
Step 3: cis-Aconitate <=> Isocitrate. Isocitrate <=> cis-Aconitate + H2O (R01900, EC 4.2.1.3). Catalysed by aconitate hydratase 2 / 2-methylisocitrate dehydratase: acnB.
Step 4: Isocitrate <=> Glyoxylate. Isocitrate <=> Succinate + Glyoxylate (R00479, EC 4.1.3.1). Catalysed by isocitrate/methylisocitrate lyase: aceA.
Step 5: Acetyl-CoA + Glyoxylate <=> (S)-Malate. (S)-Malate + CoA <=> Acetyl-CoA + H2O + Glyoxylate (R00472, EC 2.3.3.9). Catalysed by malate synthase: LCH97_01920, aceB (LCH97_08885).
Step 6: (S)-Malate <=> Oxaloacetate. Reaction R00342.

[Ubiquinone biosynthesis, prokaryotes, chorismate (+ polyprenyl-PP) => ubiquinol (module M00117, complete in this genome)]
Step 1: Chorismate <=> 4-Hydroxybenzoate. Reaction R01302.
Step 2: 4-Hydroxybenzoate + all-trans-Polyprenyl diphosphate <=> 4-Hydroxy-3-polyprenylbenzoate. all-trans-Polyprenyl diphosphate + 4-Hydroxybenzoate <=> 4-Hydroxy-3-polyprenylbenzoate + Diphosphate (R05000, EC 2.5.1.39). Catalysed by 4-hydroxybenzoate polyprenyltransferase: ubiA (LCH97_00385).
Step 3: 4-Hydroxy-3-polyprenylbenzoate <=> 2-Polyprenylphenol. 2-Polyprenylphenol + CO2 <=> 4-Hydroxy-3-polyprenylbenzoate (R04985, EC 4.1.1.98). Catalysed by 4-hydroxy-3-polyprenylbenzoate decarboxylase: ubiD (LCH97_14530).
Step 4: 2-Polyprenylphenol <=> 2-Polyprenyl-6-hydroxyphenol. Reaction R08768.
Step 5: 2-Polyprenyl-6-hydroxyphenol <=> 2-Polyprenyl-6-methoxyphenol. 2-Polyprenyl-6-hydroxyphenol + S-Adenosyl-L-methionine <=> 2-Polyprenyl-6-methoxyphenol + S-Adenosyl-L-homocysteine (R08769, EC 2.1.1.222). Catalysed by 2-polyprenyl-6-hydroxyphenyl methylase / 3-demethylubiquinone-9 3-methyltransferase: ubiG (LCH97_08520).
Step 6: 2-Polyprenyl-6-methoxyphenol <=> 2-Methoxy-6-all-trans-polyprenyl-1,4-benzoquinol. Reaction R12658.
Step 7: 2-Methoxy-6-all-trans-polyprenyl-1,4-benzoquinol <=> 5-Methoxy-2-methyl-3-(all-trans-polyprenyl)benzene-1,4-diol. S-Adenosyl-L-methionine + 2-Methoxy-6-all-trans-polyprenyl-1,4-benzoquinol <=> S-Adenosyl-L-homocysteine + 5-Methoxy-2-methyl-3-(all-trans-polyprenyl)benzene-1,4-diol (R09737, EC 2.1.1.201). Catalysed by demethylmenaquinone methyltransferase / 2-methoxy-6-polyprenyl-1,4-benzoquinol methylase: ubiE (LCH97_09295).
Step 8: 5-Methoxy-2-methyl-3-(all-trans-polyprenyl)benzene-1,4-diol <=> 3-Demethylubiquinol. Reaction R12067.
Step 9: 3-Demethylubiquinol <=> Ubiquinol. S-Adenosyl-L-methionine + 3-Demethylubiquinol <=> S-Adenosyl-L-homocysteine + Ubiquinol (R12657, EC 2.1.1.64). Catalysed by 2-polyprenyl-6-hydroxyphenyl methylase / 3-demethylubiquinone-9 3-methyltransferase: ubiG.

[Biotin biosynthesis, pimeloyl-ACP/CoA => biotin (module M00123, complete in this genome)]
Step 1: Pimeloyl-[acyl-carrier protein] <=> 8-Amino-7-oxononanoate. Pimeloyl-[acyl-carrier protein] + L-Alanine <=> 8-Amino-7-oxononanoate + Acyl-carrier protein + CO2 (R10124, EC 2.3.1.47). Catalysed by 8-amino-7-oxononanoate synthase: bioF (LCH97_11450).
Step 2: New starting compound: Pimeloyl-CoA <=> 8-Amino-7-oxononanoate. Pimeloyl-CoA + L-Alanine <=> 8-Amino-7-oxononanoate + CoA + CO2 (R03210, EC 2.3.1.47). Catalysed by 8-amino-7-oxononanoate synthase: bioF.
Step 3: 8-Amino-7-oxononanoate <=> 7,8-Diaminononanoate. S-Adenosyl-L-methionine + 8-Amino-7-oxononanoate <=> S-Adenosyl-4-methylthio-2-oxobutanoate + 7,8-Diaminononanoate (R03231, EC 2.6.1.62). Catalysed by adenosylmethionine---8-amino-7-oxononanoate aminotransferase: bioA (LCH97_10890).
Step 4: 7,8-Diaminononanoate <=> Dethiobiotin. ATP + 7,8-Diaminononanoate + CO2 <=> ADP + Orthophosphate + Dethiobiotin (R03182, EC 6.3.3.3). Catalysed by dethiobiotin synthetase: bioD (LCH97_13950).
Step 5: Dethiobiotin <=> Biotin. Dethiobiotin + Sulfur donor + 2 S-Adenosyl-L-methionine + 2 e- + 2 H+ <=> Biotin + 2 L-Methionine + 2 5'-Deoxyadenosine (R01078, EC 2.8.1.6). Catalysed by biotin synthase: bioB (LCH97_11455).

[Tryptophan biosynthesis, chorismate => tryptophan (module M00023, complete in this genome)]
Step 1: Chorismate <=> Anthranilate. Chorismate + Ammonia <=> Anthranilate + Pyruvate + H2O (R00985, EC 4.1.3.27). Catalysed by anthranilate synthase component I: trpE (LCH97_05315). Alternatively: Chorismate + L-Glutamine <=> Anthranilate + Pyruvate + L-Glutamate (R00986, EC 4.1.3.27). Catalysed by anthranilate synthase component I: trpE.
Step 2: Anthranilate <=> N-(5-Phospho-D-ribosyl)anthranilate. Reaction R01073.
Step 3: N-(5-Phospho-D-ribosyl)anthranilate <=> 1-(2-Carboxyphenylamino)-1-deoxy-D-ribulose 5-phosphate. Reaction R03509.
Step 4: 1-(2-Carboxyphenylamino)-1-deoxy-D-ribulose 5-phosphate <=> Indoleglycerol phosphate. 1-(2-Carboxyphenylamino)-1-deoxy-D-ribulose 5-phosphate <=> Indoleglycerol phosphate + CO2 + H2O (R03508, EC 4.1.1.48). Catalysed by indole-3-glycerol phosphate synthase: trpC (LCH97_03115).
Step 5: Indoleglycerol phosphate <=> L-Tryptophan. L-Serine + Indoleglycerol phosphate <=> L-Tryptophan + D-Glyceraldehyde 3-phosphate + H2O (R02722, EC 4.2.1.20). Catalysed by tryptophan synthase alpha chain: trpA (LCH97_02335).

[ADP-LDmanHep biosynthesis, sedoheptulose-7P => ADP-LDmanHep (module M00064, complete in this genome)]
Step 1: Sedoheptulose 7-phosphate <=> D-glycero-beta-D-manno-Heptose 7-phosphate. Reaction R05645.
Step 2: D-glycero-beta-D-manno-Heptose 7-phosphate <=> D-glycero-beta-D-manno-Heptose 1,7-bisphosphate. ATP + D-glycero-beta-D-manno-Heptose 7-phosphate <=> ADP + D-glycero-beta-D-manno-Heptose 1,7-bisphosphate (R05646, EC 2.7.1.167). Catalysed by D-glycero-beta-D-manno-heptose-7-phosphate kinase: rfaE1 (LCH97_00115).
Step 3: D-glycero-beta-D-manno-Heptose 1,7-bisphosphate <=> D-glycero-beta-D-manno-Heptose 1-phosphate. D-glycero-beta-D-manno-Heptose 1,7-bisphosphate + H2O <=> D-glycero-beta-D-manno-Heptose 1-phosphate + Orthophosphate (R05647, EC 3.1.3.82). Catalysed by D-glycero-D-manno-heptose 1,7-bisphosphate phosphatase: gmhB (LCH97_17455).
Step 4: D-glycero-beta-D-manno-Heptose 1-phosphate <=> ADP-D-glycero-beta-D-manno-heptose. ATP + D-glycero-beta-D-manno-Heptose 1-phosphate <=> Diphosphate + ADP-D-glycero-beta-D-manno-heptose (R05644, EC 2.7.7.70). Catalysed by D-glycero-beta-D-manno-heptose 1-phosphate adenylyltransferase: rfaE2 (LCH97_12010).
Step 5: ADP-D-glycero-beta-D-manno-heptose <=> ADP-L-glycero-beta-D-manno-heptose (R05176, EC 5.1.3.20). Catalysed by ADP-L-glycero-D-manno-heptose 6-epimerase: rfaD (LCH97_00125).

[Citrate cycle, second carbon oxidation, 2-oxoglutarate => oxaloacetate (module M00011, complete in this genome)]
Step 1: 2-Oxoglutarate + Enzyme N6-(lipoyl)lysine => [Dihydrolipoyllysine-residue succinyltransferase] S-succinyldihydrolipoyllysine. 2-Oxoglutarate + Thiamin diphosphate <=> 3-Carboxy-1-hydroxypropyl-ThPP + CO2 (R00621, EC 1.2.4.2). Catalysed by 2-oxoglutarate dehydrogenase E1 component: LCH97_08410. Then: 3-Carboxy-1-hydroxypropyl-ThPP + Enzyme N6-(lipoyl)lysine <=> [Dihydrolipoyllysine-residue succinyltransferase] S-succinyldihydrolipoyllysine + Thiamin diphosphate (R03316, EC 1.2.4.2). Catalysed by 2-oxoglutarate dehydrogenase E1 component: LCH97_08410. Alternatively: 2-Oxoglutarate + Enzyme N6-(lipoyl)lysine <=> [Dihydrolipoyllysine-residue succinyltransferase] S-succinyldihydrolipoyllysine + CO2 (R01700, EC 1.2.4.2). Catalysed by 2-oxoglutarate dehydrogenase E1 component: LCH97_08410.
Step 2: [Dihydrolipoyllysine-residue succinyltransferase] S-succinyldihydrolipoyllysine => Succinyl-CoA + Enzyme N6-(dihydrolipoyl)lysine. Succinyl-CoA + Enzyme N6-(dihydrolipoyl)lysine <=> CoA + [Dihydrolipoyllysine-residue succinyltransferase] S-succinyldihydrolipoyllysine (R02570, EC 2.3.1.61). Catalysed by 2-oxoglutarate dehydrogenase E2 component (dihydrolipoamide succinyltransferase): odhB (LCH97_08405).
Step 3: Enzyme N6-(dihydrolipoyl)lysine <=> Enzyme N6-(lipoyl)lysine. Enzyme N6-(dihydrolipoyl)lysine + NAD+ <=> Enzyme N6-(lipoyl)lysine + NADH + H+ (R07618, EC 1.8.1.4). Catalysed by dihydrolipoyl dehydrogenase: lpdA (LCH97_08400), lpdA (LCH97_11825).
Step 4: Succinyl-CoA <=> Succinate. ATP + Succinate + CoA <=> ADP + Orthophosphate + Succinyl-CoA (R00405, EC 6.2.1.5). Catalysed by succinyl-CoA synthetase alpha subunit: sucD (LCH97_08390); succinyl-CoA synthetase beta subunit: sucC (LCH97_08395).
Step 5: Succinate <=> Fumarate. Reaction R02164 (sdhA, LCH97_08425, sdhC, sdhD), as in step 6 of module M00982.
Step 6: Fumarate <=> (S)-Malate. Reaction R01082 (LCH97_17305), as in step 7 of module M00982.
Step 7: (S)-Malate <=> Oxaloacetate. Reaction R00342 or R00361.

[Coenzyme A biosynthesis, pantothenate => CoA (module M00120, complete in this genome)]
Step 1: Pantothenate <=> D-4'-Phosphopantothenate. Reaction R03018.
Step 2: D-4'-Phosphopantothenate <=> (R)-4'-Phosphopantothenoyl-L-cysteine. CTP + D-4'-Phosphopantothenate + L-Cysteine <=> CMP + Diphosphate + (R)-4'-Phosphopantothenoyl-L-cysteine (R04231, EC 6.3.2.5). Catalysed by phosphopantothenoylcysteine decarboxylase / phosphopantothenate---cysteine ligase: coaBC (LCH97_06710).
Step 3: (R)-4'-Phosphopantothenoyl-L-cysteine <=> Pantetheine 4'-phosphate. (R)-4'-Phosphopantothenoyl-L-cysteine <=> Pantetheine 4'-phosphate + CO2 (R03269, EC 4.1.1.36). Catalysed by phosphopantothenoylcysteine decarboxylase / phosphopantothenate---cysteine ligase: coaBC.
Step 4: Pantetheine 4'-phosphate <=> Dephospho-CoA. ATP + Pantetheine 4'-phosphate <=> Diphosphate + Dephospho-CoA (R03035, EC 2.7.7.3). Catalysed by pantetheine-phosphate adenylyltransferase: coaD (LCH97_09415).
Step 5: Dephospho-CoA <=> CoA. ATP + Dephospho-CoA <=> ADP + CoA (R00130, EC 2.7.1.24). Catalysed by dephospho-CoA kinase: coaE (LCH97_09675).

[Glycine cleavage system (module M00621, complete in this genome)]
Step 1: Glycine + Lipoylprotein <=> [Protein]-S8-aminomethyldihydrolipoyllysine + CO2 (R03425, EC 1.4.4.2). Catalysed by glycine cleavage system P protein (glycine dehydrogenase): gcvP (LCH97_07835).
Step 2: [Protein]-S8-aminomethyldihydrolipoyllysine + Tetrahydrofolate <=> Dihydrolipoylprotein + 5,10-Methylenetetrahydrofolate + Ammonia (R04125, EC 2.1.2.10). Catalysed by glycine cleavage system T protein (aminomethyltransferase): gcvT (LCH97_07845).
Step 3: Dihydrolipoylprotein <=> Lipoylprotein. Dihydrolipoylprotein + NAD+ <=> Lipoylprotein + NADH + H+ (R03815, EC 1.8.1.4). Catalysed by dihydrolipoyl dehydrogenase: lpdA.
Step 4: From the substrate of step 2: Glycine + Tetrahydrofolate <=> Ammonia + 5,10-Methylenetetrahydrofolate. Glycine + Tetrahydrofolate + NAD+ <=> 5,10-Methylenetetrahydrofolate + Ammonia + CO2 + NADH + H+ (R01221, EC 1.4.1.27). Catalysed by glycine cleavage system P protein (glycine dehydrogenase): gcvP; dihydrolipoyl dehydrogenase: lpdA; glycine cleavage system T protein (aminomethyltransferase): gcvT; glycine cleavage system H protein: gcvH (LCH97_07840).

[dTDP-L-Rha biosynthesis, Glc-1P => dTDP-L-Rha (module M00793, complete in this genome)]
Step 1: D-Glucose 1-phosphate <=> dTDP-glucose. dTTP + D-Glucose 1-phosphate <=> Diphosphate + dTDP-glucose (R02328, EC 2.7.7.24). Catalysed by glucose-1-phosphate thymidylyltransferase: rfbA (LCH97_11675).
Step 2: dTDP-glucose <=> dTDP-4-oxo-6-deoxy-D-glucose. dTDP-glucose <=> dTDP-4-oxo-6-deoxy-D-glucose + H2O (R06513, EC 4.2.1.46). Catalysed by dTDP-glucose 4,6-dehydratase: rfbB (LCH97_11685).
Step 3: dTDP-4-oxo-6-deoxy-D-glucose <=> dTDP-4-dehydro-beta-L-rhamnose (R06514, EC 5.1.3.13). Catalysed by dTDP-4-dehydrorhamnose 3,5-epimerase: rfbC (LCH97_11670).
Step 4: dTDP-4-dehydro-beta-L-rhamnose <=> dTDP-L-rhamnose. dTDP-L-rhamnose + NADP+ <=> dTDP-4-dehydro-beta-L-rhamnose + NADPH + H+ (R02777, EC 1.1.1.133). Catalysed by dTDP-4-dehydrorhamnose reductase: rfbD (LCH97_11680).

[Arginine succinyltransferase pathway, arginine => glutamate (module M00879, complete in this genome)]
Step 1: L-Arginine <=> N2-Succinyl-L-arginine. Succinyl-CoA + L-Arginine <=> CoA + N2-Succinyl-L-arginine (R00832, EC 2.3.1.109). Catalysed by arginine N-succinyltransferase: aruF (LCH97_01345), astA (LCH97_01350).
Step 2: N2-Succinyl-L-arginine <=> N2-Succinyl-L-ornithine. N2-Succinyl-L-arginine + 2 H2O <=> N2-Succinyl-L-ornithine + CO2 + 2 Ammonia (R04189, EC 3.5.3.23). Catalysed by succinylarginine dihydrolase: astB (LCH97_01360).
Step 3: N2-Succinyl-L-ornithine <=> N-Succinyl-L-glutamate 5-semialdehyde. Reaction R04217.
Step 4: N-Succinyl-L-glutamate 5-semialdehyde <=> N-Succinyl-L-glutamate. N-Succinyl-L-glutamate 5-semialdehyde + NAD+ + H2O <=> N-Succinyl-L-glutamate + NADH + H+ (R05049, EC 1.2.1.71). Catalysed by succinylglutamic semialdehyde dehydrogenase: astD (LCH97_01355).
Step 5: N-Succinyl-L-glutamate <=> L-Glutamate. N-Succinyl-L-glutamate + H2O <=> L-Glutamate + Succinate (R00411, EC 3.5.1.96). Catalysed by succinylglutamate desuccinylase: astE (LCH97_02355).

[Lipoic acid biosynthesis, plants and bacteria, octanoyl-ACP => dihydrolipoyl-E2/H (module M00881, complete in this genome)]
Step 1: Octanoyl-[acp] <=> [Lipoyl-carrier protein E2]-N6-octanoyl-L-lysine. Octanoyl-[acp] + Lipoyl-carrier protein E2 <=> [Lipoyl-carrier protein E2]-N6-octanoyl-L-lysine + Acyl-carrier protein (R12427, EC 2.3.1.181). Catalysed by lipoyl(octanoyl) transferase: lipB (LCH97_04155).
Step 2: [Lipoyl-carrier protein E2]-N6-octanoyl-L-lysine <=> Enzyme N6-(dihydrolipoyl)lysine. [Lipoyl-carrier protein E2]-N6-octanoyl-L-lysine + [Fe-S] cluster scaffold protein carrying a [4Fe-4S]2+ cluster + 2 S-Adenosyl-L-methionine + 2 Reduced [2Fe-2S] ferredoxin + 8 H+ <=> Enzyme N6-(dihydrolipoyl)lysine + [Fe-S] cluster scaffold protein + 2 Hydrogen sulfide + 4 Fe2+ + 2 L-Methionine + 2 5'-Deoxyadenosine + 2 Oxidized [2Fe-2S] ferredoxin (R12423, EC 2.8.1.8). Catalysed by lipoyl synthase: lipA (LCH97_04150).
Step 3: From the substrate of step 1: Octanoyl-[acp] <=> [Glycine cleavage system H]-N6-octanoyl-L-lysine. Octanoyl-[acp] + Glycine cleavage system H <=> [Glycine cleavage system H]-N6-octanoyl-L-lysine + Acyl-carrier protein (R12428, EC 2.3.1.181). Catalysed by lipoyl(octanoyl) transferase: lipB.
Step 4: [Glycine cleavage system H]-N6-octanoyl-L-lysine <=> Dihydrolipoylprotein. [Glycine cleavage system H]-N6-octanoyl-L-lysine + [Fe-S] cluster scaffold protein carrying a [4Fe-4S]2+ cluster + 2 S-Adenosyl-L-methionine + 2 Reduced [2Fe-2S] ferredoxin + 8 H+ <=> Dihydrolipoylprotein + [Fe-S] cluster scaffold protein + 2 Hydrogen sulfide + 4 Fe2+ + 2 L-Methionine + 2 5'-Deoxyadenosine + 2 Oxidized [2Fe-2S] ferredoxin (R12424, EC 2.8.1.8). Catalysed by lipoyl synthase: lipA.

[Pyrimidine deoxyribonucleotide biosynthesis, UDP => dTTP (module M00938, complete in this genome)]
Step 1: UDP <=> dUDP. Reaction R02018.
Step 2: dUDP <=> dUTP. ATP + dUDP <=> ADP + dUTP (R02331, EC 2.7.4.6). Catalysed by nucleoside-diphosphate kinase: ndk (LCH97_07390).
Step 3: dUTP <=> dUMP. dUTP + H2O <=> dUMP + Diphosphate (R02100, EC 3.6.1.23). Catalysed by dUTP diphosphatase: dut (LCH97_06715).
Step 4: dUMP <=> dTMP. Reaction R02101 or R06613.
Step 5: dTMP <=> dTDP. ATP + dTMP <=> ADP + dTDP (R02094, EC 2.7.4.9). Catalysed by dTMP kinase: tmk (LCH97_08965).
Step 6: dTDP <=> dTTP. ATP + dTDP <=> ADP + dTTP (R02093, EC 2.7.4.6). Catalysed by nucleoside-diphosphate kinase: ndk.

[Adenine ribonucleotide biosynthesis, IMP => ADP,ATP (module M00049, complete in this genome)]
Step 1: IMP <=> N6-(1,2-Dicarboxyethyl)-AMP. Reaction R01135.
Step 2: N6-(1,2-Dicarboxyethyl)-AMP <=> AMP. N6-(1,2-Dicarboxyethyl)-AMP <=> Fumarate + AMP (R01083, EC 4.3.2.2). Catalysed by adenylosuccinate lyase: purB.
Step 3: AMP <=> ADP. ATP + AMP <=> 2 ADP (R00127, EC 2.7.4.3). Catalysed by adenylate kinase: adk (LCH97_08625).
Step 4: ADP <=> ATP. ATP + NDP <=> ADP + Nucleoside triphosphate (R00331, EC 2.7.4.6). Catalysed by nucleoside-diphosphate kinase: ndk.

[CMP-KDO biosynthesis, ribulose-5P => CMP-KDO (module M00063, complete in this genome)]
Step 1: D-Ribulose 5-phosphate <=> D-Arabinose 5-phosphate. Reaction R01530.
Step 2: D-Arabinose 5-phosphate <=> 3-Deoxy-D-manno-octulosonate 8-phosphate. 3-Deoxy-D-manno-octulosonate 8-phosphate + Orthophosphate <=> Phosphoenolpyruvate + D-Arabinose 5-phosphate + H2O (R03254, EC 2.5.1.55). Catalysed by 2-dehydro-3-deoxyphosphooctonate aldolase (KDO 8-P synthase): kdsA (LCH97_08195).
Step 3: 3-Deoxy-D-manno-octulosonate 8-phosphate <=> 3-Deoxy-D-manno-octulosonate. 3-Deoxy-D-manno-octulosonate 8-phosphate + H2O <=> 3-Deoxy-D-manno-octulosonate + Orthophosphate (R03350, EC 3.1.3.45). Catalysed by 3-deoxy-D-manno-octulosonate 8-phosphate phosphatase (KDO 8-P phosphatase): kdsC (LCH97_17035).
Step 4: 3-Deoxy-D-manno-octulosonate <=> CMP-3-deoxy-D-manno-octulosonate. CTP + 3-Deoxy-D-manno-octulosonate <=> Diphosphate + CMP-3-deoxy-D-manno-octulosonate (R03351, EC 2.7.7.38). Catalysed by 3-deoxy-manno-octulosonate cytidylyltransferase (CMP-KDO synthetase): kdsB (LCH97_08630).

[Histidine degradation, histidine => N-formiminoglutamate => glutamate (module M00045, complete in this genome)]
Step 1: L-Histidine <=> Urocanate. L-Histidine <=> Urocanate + Ammonia (R01168, EC 4.3.1.3). Catalysed by histidine ammonia-lyase: hutH (LCH97_12530).
Step 2: Urocanate <=> 4-Imidazolone-5-propanoate. Reaction R02914.
Step 3: 4-Imidazolone-5-propanoate <=> N-Formimino-L-glutamate. 4-Imidazolone-5-propanoate + H2O <=> N-Formimino-L-glutamate (R02288, EC 3.5.2.7). Catalysed by imidazolonepropionase: hutI (LCH97_12545).
Step 4: N-Formimino-L-glutamate <=> N-Formyl-L-glutamate. Reaction R02286.
Step 5: N-Formyl-L-glutamate <=> L-Glutamate. Reaction R00525.
Alternative to steps 4-5: N-Formimino-L-glutamate <=> L-Glutamate. N-Formimino-L-glutamate + H2O <=> L-Glutamate + Formamide (R02285, EC 3.5.3.8). Catalysed by formiminoglutamase: hutG (LCH97_12540).

[Pentose phosphate pathway, non-oxidative phase, fructose-6P => ribose-5P (module M00007, complete in this genome)]
Step 1: D-Fructose 6-phosphate + D-Glyceraldehyde 3-phosphate <=> D-Erythrose 4-phosphate + D-Xylulose 5-phosphate. Reaction R01067.
Step 2: D-Erythrose 4-phosphate + D-Fructose 6-phosphate <=> Sedoheptulose 7-phosphate + D-Glyceraldehyde 3-phosphate. Sedoheptulose 7-phosphate + D-Glyceraldehyde 3-phosphate <=> D-Erythrose 4-phosphate + D-Fructose 6-phosphate (R08575, EC 2.2.1.2). Catalysed by transaldolase: tal (LCH97_13800).
Step 3: Sedoheptulose 7-phosphate + D-Glyceraldehyde 3-phosphate <=> D-Ribose 5-phosphate + D-Xylulose 5-phosphate. Reaction R01641.
Step 4: D-Xylulose 5-phosphate <=> D-Ribulose 5-phosphate. D-Ribulose 5-phosphate <=> D-Xylulose 5-phosphate (R01529, EC 5.1.3.1). Catalysed by ribulose-phosphate 3-epimerase: rpe (LCH97_05295).
Step 5: D-Ribulose 5-phosphate <=> D-Ribose 5-phosphate. D-Ribose 5-phosphate <=> D-Ribulose 5-phosphate (R01056, EC 5.3.1.6). Catalysed by ribose 5-phosphate isomerase A: rpiA (LCH97_07280).

[Entner-Doudoroff pathway, glucose-6P => glyceraldehyde-3P + pyruvate (module M00008, complete in this genome)]
Step 1: beta-D-Glucose 6-phosphate <=> D-Glucono-1,5-lactone 6-phosphate. beta-D-Glucose 6-phosphate + NADP+ <=> D-Glucono-1,5-lactone 6-phosphate + NADPH + H+ (R02736, EC 1.1.1.363, 1.1.1.49). Catalysed by glucose-6-phosphate 1-dehydrogenase: zwf (LCH97_11700).
Step 2: D-Glucono-1,5-lactone 6-phosphate <=> 6-Phospho-D-gluconate. D-Glucono-1,5-lactone 6-phosphate + H2O <=> 6-Phospho-D-gluconate (R02035, EC 3.1.1.31). Catalysed by 6-phosphogluconolactonase: pgl (LCH97_11705).
Step 3: 6-Phospho-D-gluconate <=> 2-Dehydro-3-deoxy-6-phospho-D-gluconate. 6-Phospho-D-gluconate <=> 2-Dehydro-3-deoxy-6-phospho-D-gluconate + H2O (R02036, EC 4.2.1.12). Catalysed by phosphogluconate dehydratase: edd (LCH97_11695).
Step 4: 2-Dehydro-3-deoxy-6-phospho-D-gluconate <=> D-Glyceraldehyde 3-phosphate + Pyruvate. Reaction R05605.

[Assimilatory nitrate reduction, nitrate => ammonia (module M00531, complete in this genome)]
Step 1: Nitrate <=> Nitrite. Nitrite + Acceptor + H2O <=> Nitrate + Reduced acceptor (R00798, EC 1.7.99.-). Catalysed by nitrate reductase / nitrite oxidoreductase, beta subunit: narH (LCH97_16090); nitrate reductase gamma subunit: narI (LCH97_16100).
Step 2: Nitrite <=> Ammonia. Ammonia + 3 NAD+ + 2 H2O <=> Nitrite + 3 NADH + 3 H+ (R00787, EC 1.7.1.4). Catalysed by nitrite reductase [NAD(P)H] small subunit: nirD (LCH97_02095); nitrite reductase [NAD(P)H] large subunit: nirB (LCH97_02090). Alternatively: Ammonia + 3 NADP+ + 2 H2O <=> Nitrite + 3 NADPH + 3 H+ (R00789, EC 1.7.1.4). Catalysed by nitrite reductase [NAD(P)H] small subunit: nirD; nitrite reductase [NAD(P)H] large subunit: nirB.

[Leucine biosynthesis, 2-oxoisovalerate => 2-oxoisocaproate (module M00432, complete in this genome)]
Step 1: 3-Methyl-2-oxobutanoic acid + Acetyl-CoA <=> alpha-Isopropylmalate. Reaction R01213.
Step 2: alpha-Isopropylmalate => (2R,3S)-3-Isopropylmalate. alpha-Isopropylmalate <=> 2-Isopropylmaleate + H2O (R03968, EC 4.2.1.33). Catalysed by 3-isopropylmalate/(R)-2-methylmalate dehydratase large subunit: leuC (LCH97_02265); 3-isopropylmalate/(R)-2-methylmalate dehydratase small subunit: leuD (LCH97_02275). Then: (2R,3S)-3-Isopropylmalate <=> 2-Isopropylmaleate + H2O (R04001, EC 4.2.1.33). Catalysed by 3-isopropylmalate/(R)-2-methylmalate dehydratase large subunit: leuC; 3-isopropylmalate/(R)-2-methylmalate dehydratase small subunit: leuD.
Step 3: (2R,3S)-3-Isopropylmalate <=> 4-Methyl-2-oxopentanoate. (2R,3S)-3-Isopropylmalate + NAD+ <=> (2S)-2-Isopropyl-3-oxosuccinate + NADH + H+ (R04426, EC 1.1.1.85). Catalysed by 3-isopropylmalate dehydrogenase: leuB (LCH97_02280). Then: 4-Methyl-2-oxopentanoate + CO2 <=> (2S)-2-Isopropyl-3-oxosuccinate (R01652). Non-enzymatic.

[Phosphatidylethanolamine (PE) biosynthesis, PA => PS => PE (module M00093, complete in this genome)]
Step 1: Phosphatidate <=> CDP-diacylglycerol. CTP + Phosphatidate <=> Diphosphate + CDP-diacylglycerol (R01799, EC 2.7.7.41). Catalysed by phosphatidate cytidylyltransferase: LCH97_04050.
Step 2: CDP-diacylglycerol <=> Phosphatidylserine. CDP-diacylglycerol + L-Serine <=> CMP + Phosphatidylserine (R01800, EC 2.7.8.8). Catalysed by CDP-diacylglycerol---serine O-phosphatidyltransferase: pssA (LCH97_08775); CDP-diacylglycerol---serine O-phosphatidyltransferase: pssA (LCH97_13915).
Step 3: Phosphatidylserine <=> Phosphatidylethanolamine. Phosphatidylserine <=> Phosphatidylethanolamine + CO2 (R02055, EC 4.1.1.65). Catalysed by phosphatidylserine decarboxylase: asd (LCH97_03780).

[GDP-Man biosynthesis, Fru-6P => GDP-Man (module M01000, complete in this genome)]
Step 1: D-Fructose 6-phosphate <=> D-Mannose 6-phosphate. D-Mannose 6-phosphate <=> D-Fructose 6-phosphate (R00772, EC 5.3.1.8). Catalysed by mannose-1-phosphate guanylyltransferase / mannose-6-phosphate isomerase: LCH97_15620.
Step 2: D-Mannose 6-phosphate <=> D-Mannose 1-phosphate (R01818, EC 5.4.2.8). Catalysed by phosphomannomutase / phosphoglucomutase: LCH97_03415.
Step 3: D-Mannose 1-phosphate <=> GDP-mannose. GTP + D-Mannose 1-phosphate <=> Diphosphate + GDP-mannose (R00885, EC 2.7.7.13). Catalysed by mannose-1-phosphate guanylyltransferase / mannose-6-phosphate isomerase: LCH97_15620.

[Phenylalanine biosynthesis, chorismate => phenylpyruvate => phenylalanine (module M00024, complete in this genome)]
Step 1: Chorismate <=> Prephenate (R01715, EC 5.4.99.5). Catalysed by chorismate mutase / prephenate dehydratase: pheA (LCH97_05230).
Step 2: Prephenate <=> Phenylpyruvate. Prephenate <=> Phenylpyruvate + H2O + CO2 (R01373, EC 4.2.1.51). Catalysed by chorismate mutase / prephenate dehydratase: pheA.
Step 3: Phenylpyruvate <=> L-Phenylalanine. Reaction R00694.

[Glutathione biosynthesis, glutamate => glutathione (module M00118, complete in this genome)]
Step 1: L-Glutamate <=> gamma-L-Glutamyl-L-cysteine. ATP + L-Glutamate + L-Cysteine <=> ADP + Orthophosphate + gamma-L-Glutamyl-L-cysteine (R00894, EC 6.3.2.2). Catalysed by glutamate---cysteine ligase: gshA (LCH97_10365).
Step 2: gamma-L-Glutamyl-L-cysteine <=> Glutathione. ATP + gamma-L-Glutamyl-L-cysteine + Glycine <=> ADP + Orthophosphate + Glutathione (R00497, EC 6.3.2.3). Catalysed by glutathione synthase: gshB (LCH97_10360).

[Proline biosynthesis, glutamate => proline (module M00015, complete in this genome)]
Step 1: L-Glutamate <=> L-Glutamyl 5-phosphate. ATP + L-Glutamate <=> ADP + L-Glutamyl 5-phosphate (R00239, EC 2.7.2.11). Catalysed by glutamate 5-kinase: proB (LCH97_10900).
Step 2: L-Glutamyl 5-phosphate <=> L-Glutamate 5-semialdehyde. Reaction R03313.
Step 3: L-Glutamate 5-semialdehyde <=> (S)-1-Pyrroline-5-carboxylate. L-Glutamate 5-semialdehyde <=> (S)-1-Pyrroline-5-carboxylate + H2O (R03314). Non-enzymatic.
Step 4: (S)-1-Pyrroline-5-carboxylate <=> L-Proline. L-Proline + NADP+ <=> (S)-1-Pyrroline-5-carboxylate + NADPH + H+ (R01251, EC 1.5.1.2). Catalysed by pyrroline-5-carboxylate reductase: proC (LCH97_13375).

[UDP-Glc biosynthesis, Glc => UDP-Glc (module M00549, complete in this genome)]
Step 1: alpha-D-Glucose <=> alpha-D-Glucose 6-phosphate. Reaction R01786 or R02189.
